Pyrimidine synthesis in Escherichia coli DEC12E
Subsystem of AGORA2 Escherichia coli DEC12E, a genome-scale metabolic model of Escherichia coli DEC12E, version 2.01. It holds 23 reactions and 20 genes.

reaction | equation | compartment | EC | gene rule | PMID
Carbamoyl-Phosphate Synthase (Glutamine-Hydrolysing) | 2 ATP + L-glutamine + Water + Bicarbonate → 2 ADP + Carbamoyl phosphate + L-glutamate + 2 proton + hydrogenphosphate | cytosol | 6.3.5.5 | 868195.3.144_4.peg or 868195.3.145_1.peg | -
aspartate carbamoyltransferase | L-aspartate + Carbamoyl phosphate → N-Carbamoyl-L-aspartate + proton + hydrogenphosphate | cytosol | 2.1.3.2 | 868195.3.4948_5.peg | -
Dihydroorotase | (S)-dihydroorotate + Water ⇌ N-Carbamoyl-L-aspartate + proton | cytosol | 3.5.2.3 | 868195.3.1049_6.peg | -
CTP Synthase (Glutamine) | ATP + L-glutamine + Water + UTP → ADP + CTP + L-glutamate + 2 proton + hydrogenphosphate | cytosol | 6.3.4.2 | 868195.3.3246_19.peg | -
dihydoorotic acid dehydrogenase (quinone8) | (S)-dihydroorotate + Ubiquinone-8 → Orotate + Ubiquinol-8 | cytosol | 1.3.5.2 | 868195.3.877_7.peg | -
Orotidine-5-phosphate pyrophosphate phosphoribosyltransferase | Orotate + 5-Phospho-alpha-D-ribose 1-diphosphate → Orotidine 5-phosphate + Diphosphate | cytosol | 2.4.2.10 | 868195.3.4232_13.peg | -
Orotidine-5-Phosphate Decarboxylase | proton + Orotidine 5-phosphate → Carbon dioxide + UMP | cytosol | 4.1.1.23 | 868195.3.1308_14.peg | -
dihydroorotic acid (menaquinone-8) | (S)-dihydroorotate + Menaquinone 8 → Menaquinol 8 + Orotate | cytosol | 1.3.5.2 | 868195.3.877_7.peg | -
Uridine Kinase (ATP:Uridine) | ATP + Uridine → ADP + proton + UMP | cytosol | 2.7.1.213, 2.7.1.48 | BE06_RS12390 or WP_001295424.1 or (BE06_RS16780 or WP_000808376.1) | -
cytidine kinase (dCTP:Cytidine) | Cytidine + dCTP → CMP + dCDP + proton | cytosol | 2.7.1.48 | BE06_RS12390 or (WP_000808376.1 or BE06_RS16780) | -
cytidine kinase (dUTP:Cytidine) | Cytidine + dUTP → CMP + dUDP + proton | cytosol | 2.7.1.48 | BE06_RS12390 or (WP_000808376.1 or BE06_RS16780) | -
cytidine kinase (dATP:Cytidine) | Cytidine + dATP → CMP + dADP + proton | cytosol | 2.7.1.48 | BE06_RS12390 or (WP_000808376.1 or BE06_RS16780) | -
cytidine kinase (dGTP:Cytidine) | Cytidine + dGTP → CMP + dGDP + proton | cytosol | 2.7.1.48 | BE06_RS12390 or (BE06_RS16780 or WP_000808376.1) | -
cytidine kinase (dTTP:Cytidine) | Cytidine + dTTP → CMP + dTDP + proton | cytosol | 2.7.1.48 | BE06_RS12390 or (BE06_RS16780 or WP_000808376.1) | -
uridine kinase (GTP:Uridine) | GTP + Uridine → GDP + proton + UMP | cytosol | 2.7.1.48 | BE06_RS12390 or WP_001295424.1 or (BE06_RS16780 or WP_000808376.1) | -
uridine kinase (ITP:Uridine) | ITP(3-) + Uridine → proton + IDP(3-) + UMP | cytosol | 2.7.1.48 | BE06_RS12390 or WP_001295424.1 or (BE06_RS16780 or WP_000808376.1) | -
uridine kinase (UTP:Uridine) | Uridine + UTP → proton + UDP + UMP | cytosol | 2.7.1.48 | BE06_RS12390 or (BE06_RS16780 or WP_000808376.1) | -
uridine kinase (dCTP:Uridine) | dCTP + Uridine → dCDP + proton + UMP | cytosol | 2.7.1.48 | BE06_RS12390 or (WP_000808376.1 or BE06_RS16780) | -
uridine kinase (dUTP:Uridine) | dUTP + Uridine → dUDP + proton + UMP | cytosol | 2.7.1.48 | BE06_RS12390 or (BE06_RS16780 or WP_000808376.1) | -
uridine kinase (dATP:Uridine) | dATP + Uridine → dADP + proton + UMP | cytosol | 2.7.1.48 | BE06_RS12390 or (BE06_RS16780 or WP_000808376.1) | -
uridine kinase (dGTP:Uridine) | dGTP + Uridine → dGDP + proton + UMP | cytosol | 2.7.1.48 | BE06_RS12390 or (WP_000808376.1 or BE06_RS16780) | -
uridine kinase (dTTP:Uridine) | dTTP + Uridine → dTDP + proton + UMP | cytosol | 2.7.1.48 | BE06_RS12390 or (BE06_RS16780 or WP_000808376.1) | -
yUMP synthetase | alpha-D-Ribose 5-phosphate + uracil ⇌ Water + Pseudouridine 5-phosphate | cytosol | 4.2.1.70 | (BE06_RS19185 and BE06_RS14450) or (BE06_RS13815 and BE06_RS00885 and BE06_RS15820 and (WP_000846343.1 or BE06_RS05575) and unknown gene and BE06_RS06675) | -

Genes: 868195.3.4948_5.peg, 868195.3.144_4.peg, 868195.3.145_1.peg, 868195.3.3246_19.peg, 868195.3.877_7.peg, 868195.3.1049_6.peg, 868195.3.1308_14.peg, 868195.3.4232_13.peg, BE06_RS12390, WP_001295424.1, BE06_RS16780, WP_000808376.1, BE06_RS19185, BE06_RS14450, BE06_RS13815, BE06_RS00885, BE06_RS15820, WP_000846343.1, BE06_RS05575, BE06_RS06675